# Metabolic pathways - Maribacter hydrothermalis (part 3 of 7)
KEGG pathway mart01100
Organism: Maribacter hydrothermalis (Prokaryotes > Bacteria > Bacteroidota > Maribacter)
The steps and any description are KEGG's general ones. This genome's genes are matched to them by orthology.

Phosphatidylethanolamine (PE) biosynthesis, PA => PS => PE (module M00093, complete in this genome)
1. Phosphatidate <=> CDP-diacylglycerol. CTP + Phosphatidate <=> Diphosphate + CDP-diacylglycerol (R01799, EC 2.7.7.41). Catalysed by phosphatidate cytidylyltransferase: BTR34_03575.
2. CDP-diacylglycerol <=> Phosphatidylserine. CDP-diacylglycerol + L-Serine <=> CMP + Phosphatidylserine (R01800, EC 2.7.8.8). Catalysed by CDP-diacylglycerol---serine O-phosphatidyltransferase: BTR34_13755.
3. Phosphatidylserine <=> Phosphatidylethanolamine. Phosphatidylserine <=> Phosphatidylethanolamine + CO2 (R02055, EC 4.1.1.65). Catalysed by phosphatidylserine decarboxylase: BTR34_03580.

CMP-Leg5Ac7Ac biosynthesis, UDP-BacNAc4NAc => CMP-Leg5Ac7Ac (module M01011, complete in this genome)
1. UDP-N,N'-diacetylbacillosamine <=> 2,4-Diacetamido-2,4,6-trideoxy-D-mannopyranose. UDP-N,N'-diacetylbacillosamine + H2O <=> UDP + 2,4-Diacetamido-2,4,6-trideoxy-D-mannopyranose (R10187, EC 3.2.1.184). Catalysed by GDP/UDP-N,N'-diacetylbacillosamine 2-epimerase (hydrolysing): BTR34_08475.
2. 2,4-Diacetamido-2,4,6-trideoxy-D-mannopyranose <=> N,N'-Diacetyllegionaminate. 2,4-Diacetamido-2,4,6-trideoxy-D-mannopyranose + Phosphoenolpyruvate + H2O <=> N,N'-Diacetyllegionaminate + Orthophosphate (R10304, EC 2.5.1.101). Catalysed by N,N'-diacetyllegionaminate synthase: BTR34_08470.
3. N,N'-Diacetyllegionaminate <=> CMP-N,N'-diacetyllegionaminate. CTP + N,N'-Diacetyllegionaminate <=> CMP-N,N'-diacetyllegionaminate + Diphosphate (R10182, EC 2.7.7.82). Catalysed by CMP-N,N'-diacetyllegionaminic acid synthase: BTR34_08485.

Phosphate acetyltransferase-acetate kinase pathway, acetyl-CoA => acetate (module M00579, complete in this genome)
1. Acetyl-CoA <=> Acetyl phosphate. Acetyl-CoA + Orthophosphate <=> CoA + Acetyl phosphate (R00230, EC 2.3.1.8). Catalysed by phosphate acetyltransferase: BTR34_02340.
2. Acetyl phosphate <=> Acetate. ATP + Acetate <=> ADP + Acetyl phosphate (R00315, EC 2.7.2.1). Catalysed by acetate kinase: BTR34_02345.

UDP-GlcA/GalA biosynthesis, UDP-Glc => UDP-GlcA => UDP-GalA (module M00999, complete in this genome)
1. UDP-glucose <=> UDP-glucuronate. UDP-glucose + H2O + 2 NAD+ <=> UDP-glucuronate + 2 NADH + 2 H+ (R00286, EC 1.1.1.22). Catalysed by UDPglucose 6-dehydrogenase: BTR34_14850.
2. UDP-glucuronate <=> UDP-D-galacturonate (R01385, EC 5.1.3.6). Catalysed by UDP-glucuronate 4-epimerase: BTR34_14860.

UDP-Galf biosynthesis, UDP-Glc => UDP-Galf (module M01004, complete in this genome)
1. UDP-glucose <=> UDP-alpha-D-galactose (R00291, EC 5.1.3.2). Catalysed by UDP-glucose 4-epimerase: BTR34_10805.
2. UDP-alpha-D-galactose <=> UDP-alpha-D-galactofuranose (R00505, EC 5.4.99.9). Catalysed by UDP-galactopyranose mutase: BTR34_13460.

beta-Oxidation (module M00087, partly present)
1. Palmitoyl-CoA <=> trans-Hexadec-2-enoyl-CoA. Palmitoyl-CoA + FAD <=> trans-Hexadec-2-enoyl-CoA + FADH2 (R01279, EC 1.3.3.6). Catalysed by acyl-CoA oxidase: BTR34_11075.
2. trans-Hexadec-2-enoyl-CoA <=> (S)-3-Hydroxyhexadecanoyl-CoA. Reaction R04738. No gene is listed for this step.
3. (S)-3-Hydroxyhexadecanoyl-CoA <=> 3-Oxopalmitoyl-CoA. (S)-3-Hydroxyhexadecanoyl-CoA + NAD+ <=> 3-Oxopalmitoyl-CoA + NADH + H+ (R04737, EC 1.1.1.35). Catalysed by 3-hydroxyacyl-CoA dehydrogenase: BTR34_00495.
4. 3-Oxopalmitoyl-CoA <=> Tetradecanoyl-CoA + Acetyl-CoA. Tetradecanoyl-CoA + Acetyl-CoA <=> CoA + 3-Oxopalmitoyl-CoA (R03991, EC 2.3.1.16). Catalysed by acetyl-CoA acyltransferase: BTR34_00500.
5. Tetradecanoyl-CoA <=> trans-Tetradec-2-enoyl-CoA. Tetradecanoyl-CoA + FAD <=> trans-Tetradec-2-enoyl-CoA + FADH2 (R03990, EC 1.3.3.6). Catalysed by acyl-CoA oxidase: BTR34_11075.
6. trans-Tetradec-2-enoyl-CoA <=> (S)-3-Hydroxytetradecanoyl-CoA. Reaction R04740. No gene is listed for this step.
7. (S)-3-Hydroxytetradecanoyl-CoA <=> 3-Oxotetradecanoyl-CoA. (S)-3-Hydroxytetradecanoyl-CoA + NAD+ <=> 3-Oxotetradecanoyl-CoA + NADH (R04739, EC 1.1.1.35). Catalysed by 3-hydroxyacyl-CoA dehydrogenase: BTR34_00495.
8. 3-Oxotetradecanoyl-CoA <=> Lauroyl-CoA + Acetyl-CoA. Lauroyl-CoA + Acetyl-CoA <=> CoA + 3-Oxotetradecanoyl-CoA (R03858, EC 2.3.1.16). Catalysed by acetyl-CoA acyltransferase: BTR34_00500.
9. Lauroyl-CoA <=> 2-trans-Dodecenoyl-CoA. Lauroyl-CoA + FAD <=> 2-trans-Dodecenoyl-CoA + FADH2 (R03857, EC 1.3.3.6). Catalysed by acyl-CoA oxidase: BTR34_11075.
10. 2-trans-Dodecenoyl-CoA <=> (S)-3-Hydroxydodecanoyl-CoA. Reaction R04170. No gene is listed for this step.
11. (S)-3-Hydroxydodecanoyl-CoA <=> 3-Oxododecanoyl-CoA. (S)-3-Hydroxydodecanoyl-CoA + NAD+ <=> 3-Oxododecanoyl-CoA + NADH + H+ (R04741, EC 1.1.1.35). Catalysed by 3-hydroxyacyl-CoA dehydrogenase: BTR34_00495.
12. 3-Oxododecanoyl-CoA <=> Decanoyl-CoA + Acetyl-CoA. Decanoyl-CoA + Acetyl-CoA <=> CoA + 3-Oxododecanoyl-CoA (R04742, EC 2.3.1.16). Catalysed by acetyl-CoA acyltransferase: BTR34_00500.
13. Decanoyl-CoA <=> trans-Dec-2-enoyl-CoA. Decanoyl-CoA + FAD <=> trans-Dec-2-enoyl-CoA + FADH2 (R04754, EC 1.3.3.6). Catalysed by acyl-CoA oxidase: BTR34_11075.
14. trans-Dec-2-enoyl-CoA <=> (S)-Hydroxydecanoyl-CoA. Reaction R04744. No gene is listed for this step.
15. (S)-Hydroxydecanoyl-CoA <=> 3-Oxodecanoyl-CoA. (S)-Hydroxydecanoyl-CoA + NAD+ <=> 3-Oxodecanoyl-CoA + NADH + H+ (R04743, EC 1.1.1.35). Catalysed by 3-hydroxyacyl-CoA dehydrogenase: BTR34_00495.
16. 3-Oxodecanoyl-CoA <=> Octanoyl-CoA + Acetyl-CoA. Octanoyl-CoA + Acetyl-CoA <=> CoA + 3-Oxodecanoyl-CoA (R03778, EC 2.3.1.16). Catalysed by acetyl-CoA acyltransferase: BTR34_00500.
17. Octanoyl-CoA <=> trans-Oct-2-enoyl-CoA. Octanoyl-CoA + FAD <=> trans-Oct-2-enoyl-CoA + FADH2 (R03777, EC 1.3.3.6). Catalysed by acyl-CoA oxidase: BTR34_11075.
18. trans-Oct-2-enoyl-CoA <=> (S)-3-Hydroxyoctanoyl-CoA. Reaction R04746. No gene is listed for this step.
19. (S)-3-Hydroxyoctanoyl-CoA <=> 3-Oxooctanoyl-CoA. (S)-3-Hydroxyoctanoyl-CoA + NAD+ <=> 3-Oxooctanoyl-CoA + NADH + H+ (R04745, EC 1.1.1.35). Catalysed by 3-hydroxyacyl-CoA dehydrogenase: BTR34_00495.
20. 3-Oxooctanoyl-CoA <=> Hexanoyl-CoA + Acetyl-CoA. Hexanoyl-CoA + Acetyl-CoA <=> CoA + 3-Oxooctanoyl-CoA (R04747, EC 2.3.1.16). Catalysed by acetyl-CoA acyltransferase: BTR34_00500.
21. Hexanoyl-CoA <=> trans-Hex-2-enoyl-CoA. Hexanoyl-CoA + FAD <=> trans-Hex-2-enoyl-CoA + FADH2 (R04751, EC 1.3.3.6). Catalysed by acyl-CoA oxidase: BTR34_11075.
22. trans-Hex-2-enoyl-CoA <=> (S)-Hydroxyhexanoyl-CoA. Reaction R04749. No gene is listed for this step.
23. (S)-Hydroxyhexanoyl-CoA <=> 3-Oxohexanoyl-CoA. (S)-Hydroxyhexanoyl-CoA + NAD+ <=> 3-Oxohexanoyl-CoA + NADH + H+ (R04748, EC 1.1.1.35). Catalysed by 3-hydroxyacyl-CoA dehydrogenase: BTR34_00495.
24. 3-Oxohexanoyl-CoA <=> Butanoyl-CoA + Acetyl-CoA. Acetyl-CoA + Butanoyl-CoA <=> CoA + 3-Oxohexanoyl-CoA (R01177, EC 2.3.1.16, 2.3.1.9). Catalysed by acetyl-CoA C-acetyltransferase: BTR34_02440; acetyl-CoA acyltransferase: BTR34_00500.
25. Butanoyl-CoA <=> Crotonoyl-CoA. Butanoyl-CoA + FAD <=> FADH2 + Crotonoyl-CoA (R01175, EC 1.3.3.6). Catalysed by acyl-CoA oxidase: BTR34_11075.
26. Crotonoyl-CoA <=> (S)-3-Hydroxybutanoyl-CoA. (S)-3-Hydroxybutanoyl-CoA <=> Crotonoyl-CoA + H2O (R03026, EC 4.2.1.150). Catalysed by short-chain-enoyl-CoA hydratase: BTR34_09220.
27. (S)-3-Hydroxybutanoyl-CoA <=> Acetoacetyl-CoA. (S)-3-Hydroxybutanoyl-CoA + NAD+ <=> Acetoacetyl-CoA + NADH + H+ (R01975, EC 1.1.1.35). Catalysed by 3-hydroxyacyl-CoA dehydrogenase: BTR34_00495.
28. Acetoacetyl-CoA <=> Acetyl-CoA. 2 Acetyl-CoA <=> CoA + Acetoacetyl-CoA (R00238, EC 2.3.1.16, 2.3.1.9). Catalysed by acetyl-CoA C-acetyltransferase: BTR34_02440; acetyl-CoA acyltransferase: BTR34_00500.

Tetrahydrofolate biosynthesis, GTP => THF (module M00126, partly present)
1. GTP <=> Formamidopyrimidine nucleoside triphosphate. GTP + H2O <=> Formamidopyrimidine nucleoside triphosphate (R00428, EC 3.5.4.16). Catalysed by GTP cyclohydrolase IA: BTR34_12595, BTR34_15380, BTR34_16705.
2. Formamidopyrimidine nucleoside triphosphate <=> 2,5-Diaminopyrimidine nucleoside triphosphate. Formamidopyrimidine nucleoside triphosphate + H2O <=> 2,5-Diaminopyrimidine nucleoside triphosphate + Formate (R05046, EC 3.5.4.16). Catalysed by GTP cyclohydrolase IA: BTR34_12595, BTR34_15380, BTR34_16705.
3. 2,5-Diaminopyrimidine nucleoside triphosphate <=> 2,5-Diamino-6-(5'-triphosphoryl-3',4'-trihydroxy-2'-oxopentyl)-amino-4-oxopyrimidine (R05048, EC 3.5.4.16). Catalysed by GTP cyclohydrolase IA: BTR34_12595, BTR34_15380, BTR34_16705.
4. 2,5-Diamino-6-(5'-triphosphoryl-3',4'-trihydroxy-2'-oxopentyl)-amino-4-oxopyrimidine <=> 7,8-Dihydroneopterin 3'-triphosphate. 7,8-Dihydroneopterin 3'-triphosphate + H2O <=> 2,5-Diamino-6-(5'-triphosphoryl-3',4'-trihydroxy-2'-oxopentyl)-amino-4-oxopyrimidine (R04639, EC 3.5.4.16). Catalysed by GTP cyclohydrolase IA: BTR34_12595, BTR34_15380, BTR34_16705.
5. 7,8-Dihydroneopterin 3'-triphosphate <=> Dihydroneopterin phosphate. Reaction R04638. No gene is listed for this step.
6. Dihydroneopterin phosphate <=> 7,8-Dihydroneopterin. Reaction R04621. No gene is listed for this step.
Alternative to steps 5-6: 7,8-Dihydroneopterin 3'-triphosphate <=> 7,8-Dihydroneopterin. 7,8-Dihydroneopterin 3'-triphosphate + 3 H2O <=> 7,8-Dihydroneopterin + 3 Orthophosphate (R04620, EC 3.1.3.1). Catalysed by alkaline phosphatase D: BTR34_14445.
7. 7,8-Dihydroneopterin <=> 6-(Hydroxymethyl)-7,8-dihydropterin. 7,8-Dihydroneopterin <=> Glycolaldehyde + 6-(Hydroxymethyl)-7,8-dihydropterin (R03504, EC 4.1.2.25). Catalysed by 7,8-dihydroneopterin aldolase/epimerase/oxygenase: BTR34_08365.
8. 6-(Hydroxymethyl)-7,8-dihydropterin <=> 6-Hydroxymethyl-7,8-dihydropterin diphosphate. Reaction R03503. No gene is listed for this step.
9. From the product of step 7: 6-(Hydroxymethyl)-7,8-dihydropterin <=> Dihydropteroate. 6-(Hydroxymethyl)-7,8-dihydropterin + 4-Aminobenzoate <=> Dihydropteroate + H2O (R03066, EC 2.5.1.15). Catalysed by dihydropteroate synthase: BTR34_12685.
10. From the product of step 8: 6-Hydroxymethyl-7,8-dihydropterin diphosphate <=> Dihydropteroate. 6-Hydroxymethyl-7,8-dihydropterin diphosphate + 4-Aminobenzoate <=> Diphosphate + Dihydropteroate (R03067, EC 2.5.1.15). Catalysed by dihydropteroate synthase: BTR34_12685.
11. Dihydropteroate <=> Dihydrofolate. ATP + Dihydropteroate + L-Glutamate <=> ADP + Orthophosphate + Dihydrofolate (R02237, EC 6.3.2.12, 6.3.2.17). Catalysed by dihydrofolate synthase / folylpolyglutamate synthase: BTR34_04690.
12. Dihydrofolate <=> Tetrahydrofolate. Tetrahydrofolate + NAD+ <=> Dihydrofolate + NADH + H+ (R00936, EC 1.5.1.3). Catalysed by dihydrofolate reductase: BTR34_04585. Alternatively: Tetrahydrofolate + NADP+ <=> Dihydrofolate + NADPH + H+ (R00939, EC 1.5.1.3). Catalysed by dihydrofolate reductase: BTR34_04585.

KDO2-lipid A biosynthesis, Raetz pathway, LpxL-LpxM type (module M00060, partly present)
1. UDP-N-acetyl-alpha-D-glucosamine <=> UDP-3-O-(3-hydroxytetradecanoyl)-N-acetylglucosamine. (3R)-3-Hydroxytetradecanoyl-[acyl-carrier protein] + UDP-N-acetyl-alpha-D-glucosamine <=> Acyl-carrier protein + UDP-3-O-(3-hydroxytetradecanoyl)-N-acetylglucosamine (R04567, EC 2.3.1.129). Catalysed by UDP-N-acetylglucosamine acyltransferase: BTR34_16890.
2. UDP-3-O-(3-hydroxytetradecanoyl)-N-acetylglucosamine <=> UDP-3-O-(3-hydroxytetradecanoyl)-D-glucosamine. UDP-3-O-(3-hydroxytetradecanoyl)-N-acetylglucosamine + H2O <=> UDP-3-O-(3-hydroxytetradecanoyl)-D-glucosamine + Acetate (R04587, EC 3.5.1.108). Catalysed by UDP-3-O-[3-hydroxymyristoyl] N-acetylglucosamine deacetylase / 3-hydroxyacyl-[acyl-carrier-protein] dehydratase: BTR34_16885.
3. UDP-3-O-(3-hydroxytetradecanoyl)-D-glucosamine <=> UDP-2,3-bis(3-hydroxytetradecanoyl)glucosamine. UDP-3-O-(3-hydroxytetradecanoyl)-D-glucosamine + (3R)-3-Hydroxytetradecanoyl-[acyl-carrier protein] <=> UDP-2,3-bis(3-hydroxytetradecanoyl)glucosamine + Acyl-carrier protein (R04550, EC 2.3.1.191). Catalysed by UDP-3-O-[3-hydroxymyristoyl] glucosamine N-acyltransferase: BTR34_16880, BTR34_16900.
4. UDP-2,3-bis(3-hydroxytetradecanoyl)glucosamine <=> Lipid X. UDP-2,3-bis(3-hydroxytetradecanoyl)glucosamine + H2O <=> UMP + Lipid X (R04549, EC 3.6.1.54). Catalysed by UDP-2,3-diacylglucosamine hydrolase: BTR34_07730.
5. UDP-2,3-bis(3-hydroxytetradecanoyl)glucosamine + Lipid X <=> Lipid A disaccharide. UDP-2,3-bis(3-hydroxytetradecanoyl)glucosamine + Lipid X <=> UDP + Lipid A disaccharide (R04606, EC 2.4.1.182). Catalysed by lipid-A-disaccharide synthase: BTR34_05920.
6. Lipid A disaccharide <=> 2,3,2'3'-Tetrakis(3-hydroxytetradecanoyl)-D-glucosaminyl-1,6-beta-D-glucosamine 1,4'-bisphosphate. ATP + Lipid A disaccharide <=> ADP + 2,3,2'3'-Tetrakis(3-hydroxytetradecanoyl)-D-glucosaminyl-1,6-beta-D-glucosamine 1,4'-bisphosphate (R04657, EC 2.7.1.130). Catalysed by tetraacyldisaccharide 4'-kinase: BTR34_03680.
7. 2,3,2'3'-Tetrakis(3-hydroxytetradecanoyl)-D-glucosaminyl-1,6-beta-D-glucosamine 1,4'-bisphosphate <=> 3-Deoxy-D-manno-octulosonyl-lipid IV(A). 2,3,2'3'-Tetrakis(3-hydroxytetradecanoyl)-D-glucosaminyl-1,6-beta-D-glucosamine 1,4'-bisphosphate + CMP-3-deoxy-D-manno-octulosonate <=> 3-Deoxy-D-manno-octulosonyl-lipid IV(A) + CMP (R04658, EC 2.4.99.12). Catalysed by 3-deoxy-D-manno-octulosonic-acid transferase: BTR34_10795.
8. 3-Deoxy-D-manno-octulosonyl-lipid IV(A) <=> KDO2-lipid IVA. 3-Deoxy-D-manno-octulosonyl-lipid IV(A) + CMP-3-deoxy-D-manno-octulosonate <=> KDO2-lipid IVA + CMP (R05074, EC 2.4.99.13). Catalysed by 3-deoxy-D-manno-octulosonic-acid transferase: BTR34_10795.
9. KDO2-lipid IVA <=> Lauroyl-KDO2-lipid IV(A). Dodecanoyl-[acyl-carrier protein] + KDO2-lipid IVA <=> Lauroyl-KDO2-lipid IV(A) + Acyl-carrier protein (R05146, EC 2.3.1.241). Catalysed by Kdo2-lipid IVA lauroyltransferase/acyltransferase: BTR34_18005.
10. Lauroyl-KDO2-lipid IV(A) <=> KDO2-lipid A. Reaction R05075. No gene is listed for this step.

Lysine biosynthesis, succinyl-DAP pathway, aspartate => lysine (module M00016, partly present)
1. L-Aspartate <=> 4-Phospho-L-aspartate. Reaction R00480 (BTR34_10105, BTR34_02470, BTR34_04445), as in step 1 of module M00527.
2. 4-Phospho-L-aspartate <=> L-Aspartate 4-semialdehyde. Reaction R02291 (BTR34_07815), as in step 2 of module M00527.
3. L-Aspartate 4-semialdehyde <=> (2S,4S)-4-Hydroxy-2,3,4,5-tetrahydrodipicolinate. Reaction R10147 (BTR34_18370), as in step 3 of module M00527.
4. (2S,4S)-4-Hydroxy-2,3,4,5-tetrahydrodipicolinate <=> 2,3,4,5-Tetrahydrodipicolinate. Reaction R04198 (BTR34_14520), as in step 4 of module M00527. Alternatively: Reaction R04199 (BTR34_14520), as in step 4 of module M00527.
5. 2,3,4,5-Tetrahydrodipicolinate <=> N-Succinyl-2-L-amino-6-oxoheptanedioate. Succinyl-CoA + 2,3,4,5-Tetrahydrodipicolinate + H2O <=> CoA + N-Succinyl-2-L-amino-6-oxoheptanedioate (R04365, EC 2.3.1.117). Catalysed by 2,3,4,5-tetrahydropyridine-2,6-dicarboxylate N-succinyltransferase: BTR34_13470.
6. N-Succinyl-2-L-amino-6-oxoheptanedioate <=> N-Succinyl-LL-2,6-diaminoheptanedioate. N-Succinyl-LL-2,6-diaminoheptanedioate + 2-Oxoglutarate <=> N-Succinyl-2-L-amino-6-oxoheptanedioate + L-Glutamate (R04475, EC 2.6.1.17). Catalysed by acetylornithine/N-succinyldiaminopimelate aminotransferase: BTR34_06185, BTR34_14300.
7. N-Succinyl-LL-2,6-diaminoheptanedioate <=> LL-2,6-Diaminoheptanedioate. Reaction R02734. No gene is listed for this step.
8. LL-2,6-Diaminoheptanedioate <=> meso-2,6-Diaminoheptanedioate. Reaction R02735 (BTR34_00035), as in step 6 of module M00527.
9. meso-2,6-Diaminoheptanedioate <=> L-Lysine. Reaction R00451 (BTR34_02240, BTR34_13340), as in step 7 of module M00527.

Riboflavin biosynthesis, plants and bacteria, GTP => riboflavin/FMN/FAD (module M00125, partly present)
1. GTP <=> 2,5-Diamino-6-(5-phospho-D-ribosylamino)pyrimidin-4(3H)-one. GTP + 4 H2O <=> Formate + 2,5-Diamino-6-(5-phospho-D-ribosylamino)pyrimidin-4(3H)-one + 2 Orthophosphate (R00425, EC 3.5.4.25). Catalysed by 3,4-dihydroxy 2-butanone 4-phosphate synthase / GTP cyclohydrolase II: BTR34_15535.
2. 2,5-Diamino-6-(5-phospho-D-ribosylamino)pyrimidin-4(3H)-one <=> 5-Amino-6-(5'-phosphoribosylamino)uracil. 2,5-Diamino-6-(5-phospho-D-ribosylamino)pyrimidin-4(3H)-one + H2O <=> 5-Amino-6-(5'-phosphoribosylamino)uracil + Ammonia (R03459, EC 3.5.4.26). Catalysed by diaminohydroxyphosphoribosylaminopyrimidine deaminase / 5-amino-6-(5-phosphoribosylamino)uracil reductase: BTR34_18455.
3. 5-Amino-6-(5'-phosphoribosylamino)uracil <=> 5-Amino-6-(5'-phospho-D-ribitylamino)uracil. 5-Amino-6-(5'-phospho-D-ribitylamino)uracil + NADP+ <=> 5-Amino-6-(5'-phosphoribosylamino)uracil + NADPH + H+ (R03458, EC 1.1.1.193). Catalysed by diaminohydroxyphosphoribosylaminopyrimidine deaminase / 5-amino-6-(5-phosphoribosylamino)uracil reductase: BTR34_18455.
4. 5-Amino-6-(5'-phospho-D-ribitylamino)uracil <=> 5-Amino-6-(1-D-ribitylamino)uracil. Reaction R07280. No gene is listed for this step.
5. New starting compound: D-Ribulose 5-phosphate <=> L-3,4-Dihydroxybutan-2-one 4-phosphate. D-Ribulose 5-phosphate <=> L-3,4-Dihydroxybutan-2-one 4-phosphate + Formate (R07281, EC 4.1.99.12). Catalysed by 3,4-dihydroxy 2-butanone 4-phosphate synthase / GTP cyclohydrolase II: BTR34_15535.
6. 5-Amino-6-(1-D-ribitylamino)uracil + L-3,4-Dihydroxybutan-2-one 4-phosphate <=> 6,7-Dimethyl-8-(D-ribityl)lumazine. 5-Amino-6-(1-D-ribitylamino)uracil + L-3,4-Dihydroxybutan-2-one 4-phosphate <=> 6,7-Dimethyl-8-(D-ribityl)lumazine + 2 H2O + Orthophosphate (R04457, EC 2.5.1.78). Catalysed by 6,7-dimethyl-8-ribityllumazine synthase: BTR34_14475.
7. 6,7-Dimethyl-8-(D-ribityl)lumazine <=> Riboflavin. 2 6,7-Dimethyl-8-(D-ribityl)lumazine <=> Riboflavin + 5-Amino-6-(1-D-ribitylamino)uracil (R00066, EC 2.5.1.9). Catalysed by riboflavin synthase: BTR34_07900.
8. Riboflavin <=> FMN. ATP + Riboflavin <=> ADP + FMN (R00549, EC 2.7.1.26). Catalysed by riboflavin kinase / FMN adenylyltransferase: BTR34_10195.
9. FMN <=> FAD. ATP + FMN <=> Diphosphate + FAD (R00161, EC 2.7.7.2). Catalysed by riboflavin kinase / FMN adenylyltransferase: BTR34_10195.

Pimeloyl-ACP biosynthesis, BioC-BioH pathway, malonyl-ACP => pimeloyl-ACP (module M00572, partly present)
1. Malonyl-[acyl-carrier protein] <=> Malonyl-[acp] methyl ester. Reaction R09543. No gene is listed for this step.
2. Malonyl-[acp] methyl ester <=> 3-Ketoglutaryl-[acp] methyl ester. Malonyl-[acp] methyl ester + Malonyl-[acyl-carrier protein] <=> 3-Ketoglutaryl-[acp] methyl ester + CO2 + Acyl-carrier protein (R10115, EC 2.3.1.179). Catalysed by 3-oxoacyl-[acyl-carrier-protein] synthase II: BTR34_06945, BTR34_07595, BTR34_17875.
3. 3-Ketoglutaryl-[acp] methyl ester <=> 3-Hydroxyglutaryl-[acp] methyl ester. 3-Ketoglutaryl-[acp] methyl ester + NADPH + H+ <=> 3-Hydroxyglutaryl-[acp] methyl ester + NADP+ (R10116, EC 1.1.1.100). Catalysed by 3-oxoacyl-[acyl-carrier protein] reductase: BTR34_00110, BTR34_11545, BTR34_16910.
4. 3-Hydroxyglutaryl-[acp] methyl ester <=> Enoylglutaryl-[acp] methyl ester. 3-Hydroxyglutaryl-[acp] methyl ester <=> Enoylglutaryl-[acp] methyl ester + H2O (R10117, EC 4.2.1.59). Catalysed by 3-hydroxyacyl-[acyl-carrier-protein] dehydratase: BTR34_17880.
5. Enoylglutaryl-[acp] methyl ester <=> Glutaryl-[acp] methyl ester. Enoylglutaryl-[acp] methyl ester + NADPH + H+ <=> Glutaryl-[acp] methyl ester + NADP+ (R10118, EC 1.3.1.10). Catalysed by enoyl-[acyl-carrier protein] reductase I: BTR34_18340.
6. Glutaryl-[acp] methyl ester <=> 3-Ketopimeloyl-[acp] methyl ester. Glutaryl-[acp] methyl ester + Malonyl-[acyl-carrier protein] <=> 3-Ketopimeloyl-[acp] methyl ester + CO2 + Acyl-carrier protein (R10119, EC 2.3.1.179). Catalysed by 3-oxoacyl-[acyl-carrier-protein] synthase II: BTR34_06945, BTR34_07595, BTR34_17875.
7. 3-Ketopimeloyl-[acp] methyl ester <=> 3-Hydroxypimeloyl-[acp] methyl ester. 3-Ketopimeloyl-[acp] methyl ester + NADPH + H+ <=> 3-Hydroxypimeloyl-[acp] methyl ester + NADP+ (R10120, EC 1.1.1.100). Catalysed by 3-oxoacyl-[acyl-carrier protein] reductase: BTR34_00110, BTR34_11545, BTR34_16910.
8. 3-Hydroxypimeloyl-[acp] methyl ester <=> Enoylpimeloyl-[acp] methyl ester. 3-Hydroxypimeloyl-[acp] methyl ester <=> Enoylpimeloyl-[acp] methyl ester + H2O (R10121, EC 4.2.1.59). Catalysed by 3-hydroxyacyl-[acyl-carrier-protein] dehydratase: BTR34_17880.
9. Enoylpimeloyl-[acp] methyl ester <=> Pimeloyl-[acyl-carrier protein] methyl ester. Enoylpimeloyl-[acp] methyl ester + NADPH + H+ <=> Pimeloyl-[acyl-carrier protein] methyl ester + NADP+ (R10122, EC 1.3.1.10). Catalysed by enoyl-[acyl-carrier protein] reductase I: BTR34_18340.
10. Pimeloyl-[acyl-carrier protein] methyl ester <=> Pimeloyl-[acyl-carrier protein]. Reaction R09725. No gene is listed for this step.

Menaquinone biosynthesis, chorismate (+ polyprenyl-PP) => menaquinol (module M00116, partly present)
1. Chorismate <=> Isochorismate (R01717, EC 5.4.4.2). Catalysed by isochorismate synthase: BTR34_14980.
2. Isochorismate <=> 2-Succinyl-5-enolpyruvyl-6-hydroxy-3-cyclohexene-1-carboxylate. Isochorismate + 2-Oxoglutarate <=> 2-Succinyl-5-enolpyruvyl-6-hydroxy-3-cyclohexene-1-carboxylate + CO2 (R08165, EC 2.2.1.9). Catalysed by 2-succinyl-5-enolpyruvyl-6-hydroxy-3-cyclohexene-1-carboxylate synthase: BTR34_14985.
3. 2-Succinyl-5-enolpyruvyl-6-hydroxy-3-cyclohexene-1-carboxylate <=> (1R,6R)-6-Hydroxy-2-succinylcyclohexa-2,4-diene-1-carboxylate. Reaction R08166. No gene is listed for this step.
4. (1R,6R)-6-Hydroxy-2-succinylcyclohexa-2,4-diene-1-carboxylate <=> 2-Succinylbenzoate. Reaction R04031. No gene is listed for this step.
5. 2-Succinylbenzoate <=> 2-Succinylbenzoyl-CoA. ATP + 2-Succinylbenzoate + CoA <=> AMP + Diphosphate + 2-Succinylbenzoyl-CoA (R04030, EC 6.2.1.26). Catalysed by o-succinylbenzoate---CoA ligase: BTR34_15035.
6. 2-Succinylbenzoyl-CoA <=> 1,4-Dihydroxy-2-naphthoyl-CoA. 2-Succinylbenzoyl-CoA <=> 1,4-Dihydroxy-2-naphthoyl-CoA + H2O (R07263, EC 4.1.3.36). Catalysed by naphthoate synthase: BTR34_17270.
7. 1,4-Dihydroxy-2-naphthoyl-CoA <=> 1,4-Dihydroxy-2-naphthoate. 1,4-Dihydroxy-2-naphthoyl-CoA + H2O <=> 1,4-Dihydroxy-2-naphthoate + CoA (R07262, EC 3.1.2.28). Catalysed by 1,4-dihydroxy-2-naphthoyl-CoA hydrolase: BTR34_14975.
8. 1,4-Dihydroxy-2-naphthoate + all-trans-Polyprenyl diphosphate <=> Demethylmenaquinol. all-trans-Polyprenyl diphosphate + 1,4-Dihydroxy-2-naphthoate <=> Demethylmenaquinol + Diphosphate + CO2 (R10757, EC 2.5.1.74). Catalysed by 1,4-dihydroxy-2-naphthoate polyprenyltransferase: BTR34_15005.
9. Demethylmenaquinol <=> Menaquinol. Demethylmenaquinol + S-Adenosyl-L-methionine <=> Menaquinol + S-Adenosyl-L-homocysteine (R09736, EC 2.1.1.163). Catalysed by demethylmenaquinone methyltransferase / 2-methoxy-6-polyprenyl-1,4-benzoquinol methylase: BTR34_03950.

Siroheme biosynthesis, glutamyl-tRNA => siroheme (module M00846, partly present)
1. L-Glutamyl-tRNA(Glu) <=> (S)-4-Amino-5-oxopentanoate. Reaction R04109 (BTR34_09155), as in step 2 of module M00121.
2. (S)-4-Amino-5-oxopentanoate <=> 5-Aminolevulinate. Reaction R02272 (BTR34_04915), as in step 3 of module M00121.
3. 5-Aminolevulinate <=> Porphobilinogen. Reaction R00036 (BTR34_09105), as in step 4 of module M00121.
4. Porphobilinogen <=> Hydroxymethylbilane. Reaction R00084 (BTR34_09150), as in step 5 of module M00121.
5. Hydroxymethylbilane <=> Uroporphyrinogen III. Reaction R03165 (BTR34_06610), as in step 6 of module M00121.
6. Uroporphyrinogen III <=> Precorrin 2. 2 S-Adenosyl-L-methionine + Uroporphyrinogen III <=> 2 S-Adenosyl-L-homocysteine + Precorrin 2 (R03194, EC 2.1.1.107). Catalysed by uroporphyrin-III C-methyltransferase: BTR34_04405.
7. Precorrin 2 <=> Sirohydrochlorin. Precorrin 2 + NAD+ <=> Sirohydrochlorin + NADH + H+ (R03947, EC 1.3.1.76). Catalysed by precorrin-2 dehydrogenase: BTR34_07990.
8. Sirohydrochlorin <=> Siroheme. Reaction R02864. No gene is listed for this step.

NAD biosynthesis, tryptophan => quinolinate => NAD (module M00912, partly present)
1. L-Tryptophan <=> L-Formylkynurenine. L-Tryptophan + Oxygen <=> L-Formylkynurenine (R00678, EC 1.13.11.11). Catalysed by tryptophan 2,3-dioxygenase: BTR34_07170.
2. L-Formylkynurenine <=> L-Kynurenine. Reaction R01959. No gene is listed for this step.
3. L-Kynurenine <=> 3-Hydroxy-L-kynurenine. L-Kynurenine + Oxygen + NADPH + H+ <=> 3-Hydroxy-L-kynurenine + NADP+ + H2O (R01960, EC 1.14.13.9). Catalysed by kynurenine 3-monooxygenase: BTR34_03700.
4. 3-Hydroxy-L-kynurenine <=> 3-Hydroxyanthranilate. 3-Hydroxy-L-kynurenine + H2O <=> 3-Hydroxyanthranilate + L-Alanine (R02668, EC 3.7.1.3). Catalysed by kynureninase: BTR34_03755.
5. 3-Hydroxyanthranilate <=> 2-Amino-3-carboxymuconate semialdehyde. 3-Hydroxyanthranilate + Oxygen <=> 2-Amino-3-carboxymuconate semialdehyde (R02665, EC 1.13.11.6). Catalysed by 3-hydroxyanthranilate 3,4-dioxygenase: BTR34_07375.
6. 2-Amino-3-carboxymuconate semialdehyde <=> Quinolinate. Quinolinate + H2O <=> 2-Amino-3-carboxymuconate semialdehyde (R04293). Non-enzymatic.
7. Quinolinate <=> Nicotinate D-ribonucleotide. Nicotinate D-ribonucleotide + Diphosphate + CO2 <=> Quinolinate + 5-Phospho-alpha-D-ribose 1-diphosphate (R03348, EC 2.4.2.19). Catalysed by nicotinate-nucleotide pyrophosphorylase (carboxylating): BTR34_00160.
8. Nicotinate D-ribonucleotide <=> Deamino-NAD+. ATP + Nicotinate D-ribonucleotide <=> Diphosphate + Deamino-NAD+ (R03005, EC 2.7.7.18). Catalysed by nicotinate-nucleotide adenylyltransferase: BTR34_09390.
9. Deamino-NAD+ <=> NAD+. ATP + Deamino-NAD+ + Ammonia <=> AMP + Diphosphate + NAD+ (R00189, EC 6.3.1.5). Catalysed by NAD+ synthase: BTR34_04255.

De novo pyrimidine biosynthesis, glutamine (+ PRPP) => UMP (module M00051, partly present)
1. L-Glutamine <=> Carbamoyl phosphate. 2 ATP + L-Glutamine + HCO3- + H2O <=> 2 ADP + Orthophosphate + L-Glutamate + Carbamoyl phosphate (R00575, EC 6.3.5.5). Catalysed by carbamoyl-phosphate synthase large subunit: BTR34_00380; carbamoyl-phosphate synthase small subunit: BTR34_11815.
2. Carbamoyl phosphate <=> N-Carbamoyl-L-aspartate. Carbamoyl phosphate + L-Aspartate <=> Orthophosphate + N-Carbamoyl-L-aspartate (R01397, EC 2.1.3.2). Catalysed by aspartate carbamoyltransferase catalytic subunit: BTR34_02645.
3. N-Carbamoyl-L-aspartate <=> (S)-Dihydroorotate. (S)-Dihydroorotate + H2O <=> N-Carbamoyl-L-aspartate (R01993, EC 3.5.2.3). Catalysed by dihydroorotase: BTR34_06590, BTR34_15240.
4. (S)-Dihydroorotate <=> Orotate. (S)-Dihydroorotate + Quinone <=> Orotate + Hydroquinone (R01868, EC 1.3.5.2). Catalysed by dihydroorotate dehydrogenase: BTR34_13285.
5. Orotate + 5-Phospho-alpha-D-ribose 1-diphosphate <=> Orotidine 5'-phosphate. Orotidine 5'-phosphate + Diphosphate <=> Orotate + 5-Phospho-alpha-D-ribose 1-diphosphate (R01870, EC 2.4.2.10). Catalysed by orotate phosphoribosyltransferase: BTR34_03545.
6. Orotidine 5'-phosphate <=> UMP. Orotidine 5'-phosphate <=> UMP + CO2 (R00965, EC 4.1.1.23). Catalysed by orotidine-5'-phosphate decarboxylase: BTR34_13040.

Arginine biosynthesis, glutamate => acetylcitrulline => arginine (module M00845, partly present)
1. L-Glutamate <=> N-Acetyl-L-glutamate. Reaction R00259. No gene is listed for this step.
2. N-Acetyl-L-glutamate <=> N-Acetyl-L-glutamate 5-phosphate. ATP + N-Acetyl-L-glutamate <=> ADP + N-Acetyl-L-glutamate 5-phosphate (R02649, EC 2.7.2.8). Catalysed by acetylglutamate kinase: BTR34_06210.
3. N-Acetyl-L-glutamate 5-phosphate <=> N-Acetyl-L-glutamate 5-semialdehyde. N-Acetyl-L-glutamate 5-semialdehyde + Orthophosphate + NADP+ <=> N-Acetyl-L-glutamate 5-phosphate + NADPH + H+ (R03443, EC 1.2.1.38). Catalysed by N-acetyl-gamma-glutamyl-phosphate reductase: BTR34_06175.
4. N-Acetyl-L-glutamate 5-semialdehyde <=> N-Acetylornithine. N-Acetylornithine + 2-Oxoglutarate <=> N-Acetyl-L-glutamate 5-semialdehyde + L-Glutamate (R02283, EC 2.6.1.11). Catalysed by acetylornithine/N-succinyldiaminopimelate aminotransferase: BTR34_06185, BTR34_14300.
5. N-Acetylornithine + Carbamoyl phosphate <=> N-Acetyl-L-citrulline. Reaction R07245. No gene is listed for this step.
6. N-Acetyl-L-citrulline <=> L-Citrulline. N-Acetyl-L-citrulline + H2O <=> Acetate + L-Citrulline (R09107, EC 3.5.1.16). Catalysed by acetylornithine deacetylase: BTR34_06215, BTR34_17695.
7. L-Citrulline + L-Aspartate <=> N-(L-Arginino)succinate. ATP + L-Citrulline + L-Aspartate <=> AMP + Diphosphate + N-(L-Arginino)succinate (R01954, EC 6.3.4.5). Catalysed by argininosuccinate synthase: BTR34_06170.
8. N-(L-Arginino)succinate <=> L-Arginine + Fumarate. N-(L-Arginino)succinate <=> Fumarate + L-Arginine (R01086, EC 4.3.2.1). Catalysed by argininosuccinate lyase: BTR34_06220.

PreQ1 biosynthesis, GTP => 7-Aminomethyl-7-deazaguanine (module M00988, partly present)
1. GTP <=> Formamidopyrimidine nucleoside triphosphate. Reaction R00428 (BTR34_12595, BTR34_15380, BTR34_16705), as in step 1 of module M00126.
2. Formamidopyrimidine nucleoside triphosphate <=> 2,5-Diaminopyrimidine nucleoside triphosphate. Reaction R05046 (BTR34_12595, BTR34_15380, BTR34_16705), as in step 2 of module M00126.
3. 2,5-Diaminopyrimidine nucleoside triphosphate <=> 2,5-Diamino-6-(5'-triphosphoryl-3',4'-trihydroxy-2'-oxopentyl)-amino-4-oxopyrimidine. Reaction R05048 (BTR34_12595, BTR34_15380, BTR34_16705), as in step 3 of module M00126.
4. 2,5-Diamino-6-(5'-triphosphoryl-3',4'-trihydroxy-2'-oxopentyl)-amino-4-oxopyrimidine <=> 7,8-Dihydroneopterin 3'-triphosphate. Reaction R04639 (BTR34_12595, BTR34_15380, BTR34_16705), as in step 4 of module M00126.
